Cardiolipin Biosynthesis CL(14:0/14:0/18:1(11Z)/20:4(8Z,11Z,14Z,17Z)) (SMP0082747, PW083765)

Organism: Caenorhabditis elegans
Category: Metabolic

Steps
1. NADH + Dihydroxyacetone phosphate + Hydrogen Ion => NAD + Glycerol 3-phosphate; catalyst: Glycerol-3-phosphate dehydrogenase [NAD(+)], cytoplasmic (gpdh-2)
2. Tetradecanoyl-CoA + Glycerol 3-phosphate => Coenzyme A + LPA(14:0/0:0); catalyst: Probable glycerol-3-phosphate acyltransferase, mitochondrial (acl-6)
3. LPA(14:0/0:0) + Tetradecanoyl-CoA => Coenzyme A + PA(14:0/14:0); catalyst: Putative 1-acyl-sn-glycerol-3-phosphate acyltransferase acl-1 (acl-1)
4. Transport: PA(14:0/14:0) [Mitochondrial Outer Membrane] => PA(14:0/14:0) [Mitochondrial Inner Membrane]
5. PA(14:0/14:0) + Cytidine triphosphate => CDP-DG(14:0/14:0) + Pyrophosphate; catalyst: Phosphatidate cytidylyltransferase (cdgs-1); EC 2.7.7.41
6. CDP-DG(14:0/14:0) + Glycerol 3-phosphate => Cytidine monophosphate + PGP(14:0/14:0); catalyst: CDP-diacylglycerol--glycerol-3-phosphate 3-phosphatidyltransferase (pgs-1); EC 2.7.8.5
7. Water + PGP(14:0/14:0) => PG(14:0/14:0) + Phosphate; catalyst: Uncharacterized protein (F13D11.3)
8. CDP-DG(18:1(11Z)/20:4(8Z,11Z,14Z,17Z)) + PG(14:0/14:0) => Cytidine monophosphate + CL(14:0/14:0/18:1(11Z)/20:4(8Z,11Z,14Z,17Z)); catalyst: Probable cardiolipin synthase (CMP-forming) (crls-1)

Linked pathways
Glycolysis via Dihydroxyacetone phosphate

Proteins
Probable glycerol-3-phosphate dehydrogenase 2 (gpdh-2, P34517); Probable cardiolipin synthase (CMP-forming) (crls-1, O01916); Uncharacterized protein (F13D11.3, Q19388); CDP-diacylglycerol--glycerol-3-phosphate 3-phosphatidyltransferase (pgs-1, Q9BL79); Phosphatidate cytidylyltransferase (cdgs-1, P53439); Putative 1-acyl-sn-glycerol-3-phosphate acyltransferase acl-1 (acl-1, Q93841); Probable glycerol-3-phosphate acyltransferase, mitochondrial (acl-6, Q22949)

Metabolites
CDP-DG(14:0/14:0); CDP-DG(18:1(11Z)/20:4(8Z,11Z,14Z,17Z)); CL(14:0/14:0/18:1(11Z)/20:4(8Z,11Z,14Z,17Z)); Coenzyme A; Cytidine monophosphate; Cytidine triphosphate; Dihydroxyacetone phosphate; Glycerol 3-phosphate; Hydrogen Ion; LPA(14:0/0:0); NAD; NADH; PA(14:0/14:0); PG(14:0/14:0); PGP(14:0/14:0); Phosphate; Pyrophosphate; Tetradecanoyl-CoA; Water

Description
Cardiolipin (CL) is an important component of the inner mitochondrial membrane where it constitutes about 20% of the total lipid composition. It is essential for the optimal function of numerous enzymes that are involved in mitochondrial energy metabolism (Wikipedia). Cardiolipin biosynthesis occurs mainly in the mitochondria, but there also exists an alternative synthesis route for CDP-diacylglycerol that takes place in the endoplasmic reticulum. This second route may supplement this pathway. All membrane-localized enzymes are coloured dark green in the image. First, dihydroxyacetone phosphate (or glycerone phosphate) from glycolysis is used by the cytosolic enzyme glycerol-3-phosphate dehydrogenase [NAD(+)] to synthesize sn-glycerol 3-phosphate. Second, the mitochondrial outer membrane enzyme glycerol-3-phosphate acyltransferase esterifies an acyl-group to the sn-1 position of sn-glycerol 3-phosphate to form 1-acyl-sn-glycerol 3-phosphate (lysophosphatidic acid or LPA). Third, the enzyme 1-acyl-sn-glycerol-3-phosphate acyltransferase converts LPA into phosphatidic acid (PA or 1,2-diacyl-sn-glycerol 3-phosphate) by esterifying an acyl-group to the sn-2 position of the glycerol backbone. PA is then transferred to the inner mitochondrial membrane to continue cardiolipin synthesis. Fourth, magnesium-dependent phosphatidate cytidylyltransferase catalyzes the conversion of PA into CDP-diacylglycerol. Fifth, CDP-diacylglycerol--glycerol-3-phosphate 3-phosphatidyltransferase synthesizes phosphatidylglycerophosphate (PGP). Sixth, phosphatidylglycerophosphatase and protein-tyrosine phosphatase dephosphorylates PGP to form phosphatidylglycerol (PG). Last, cardiolipin synthase catalyzes the synthesis of cardiolipin by transferring a phosphatidyl group from a second CDP-diacylglycerol to PG.